Fatty acid metabolism - Paracoccus contaminans
KEGG pathway pcon01212
Organism: Paracoccus contaminans (Prokaryotes > Bacteria > Alphaproteobacteria > Paracoccus)
The steps and any description are KEGG's general ones. This genome's genes are matched to them by orthology.
Class: Pathway map

Fatty acid biosynthesis, elongation (module M00083, complete in this genome):
1. Acetyl-[acyl-carrier protein] + Malonyl-[acyl-carrier protein] => Acetoacetyl-[acp]. Acetyl-[acyl-carrier protein] + Malonyl-[acyl-carrier protein] <=> Acetoacetyl-[acp] + CO2 + Acyl-carrier protein (R04355, EC 2.3.1.179, 2.3.1.41). Catalysed by 3-oxoacyl-[acyl-carrier-protein] synthase I: B0A89_08135; 3-oxoacyl-[acyl-carrier-protein] synthase II: B0A89_09155.
2. Acetoacetyl-[acp] => (3R)-3-Hydroxybutanoyl-[acyl-carrier protein]. (3R)-3-Hydroxybutanoyl-[acyl-carrier protein] + NADP+ <=> Acetoacetyl-[acp] + NADPH + H+ (R04533, EC 1.1.1.100). Catalysed by 3-oxoacyl-[acyl-carrier protein] reductase: fabG (B0A89_04765), B0A89_04805, B0A89_07095.
3. (3R)-3-Hydroxybutanoyl-[acyl-carrier protein] => But-2-enoyl-[acyl-carrier protein]. (3R)-3-Hydroxybutanoyl-[acyl-carrier protein] <=> But-2-enoyl-[acyl-carrier protein] + H2O (R04428, EC 4.2.1.59). Catalysed by 3-hydroxyacyl-[acyl-carrier protein] dehydratase / trans-2-decenoyl-[acyl-carrier protein] isomerase: B0A89_08140; 3-hydroxyacyl-[acyl-carrier-protein] dehydratase: B0A89_10155.
4. But-2-enoyl-[acyl-carrier protein] => Butyryl-[acp]. Butyryl-[acp] + NAD+ <=> But-2-enoyl-[acyl-carrier protein] + NADH + H+ (R04429, EC 1.3.1.9). Catalysed by enoyl-[acyl-carrier protein] reductase I: B0A89_01090, B0A89_08130. Alternatively: Butyryl-[acp] + NADP+ <=> But-2-enoyl-[acyl-carrier protein] + NADPH + H+ (R04430, EC 1.3.1.10). Catalysed by enoyl-[acyl-carrier protein] reductase I: B0A89_01090, B0A89_08130.
5. Butyryl-[acp] + Malonyl-[acyl-carrier protein] => 3-Oxohexanoyl-[acp]. Butyryl-[acp] + Malonyl-[acyl-carrier protein] <=> 3-Oxohexanoyl-[acp] + CO2 + Acyl-carrier protein (R04952, EC 2.3.1.179, 2.3.1.41). Catalysed by 3-oxoacyl-[acyl-carrier-protein] synthase I: B0A89_08135; 3-oxoacyl-[acyl-carrier-protein] synthase II: B0A89_09155.
6. 3-Oxohexanoyl-[acp] => (3R)-3-Hydroxyhexanoyl-[acyl-carrier protein]. (3R)-3-Hydroxyhexanoyl-[acyl-carrier protein] + NADP+ <=> 3-Oxohexanoyl-[acp] + NADPH + H+ (R04953, EC 1.1.1.100). Catalysed by 3-oxoacyl-[acyl-carrier protein] reductase: fabG, B0A89_04805, B0A89_07095.
7. (3R)-3-Hydroxyhexanoyl-[acyl-carrier protein] => trans-Hex-2-enoyl-[acp]. (3R)-3-Hydroxyhexanoyl-[acyl-carrier protein] <=> trans-Hex-2-enoyl-[acp] + H2O (R04954, EC 4.2.1.59). Catalysed by 3-hydroxyacyl-[acyl-carrier protein] dehydratase / trans-2-decenoyl-[acyl-carrier protein] isomerase: B0A89_08140; 3-hydroxyacyl-[acyl-carrier-protein] dehydratase: B0A89_10155.
8. trans-Hex-2-enoyl-[acp] => Hexanoyl-[acp]. Hexanoyl-[acp] + NAD+ <=> trans-Hex-2-enoyl-[acp] + NADH + H+ (R04955, EC 1.3.1.9). Catalysed by enoyl-[acyl-carrier protein] reductase I: B0A89_01090, B0A89_08130. Alternatively: Hexanoyl-[acp] + NADP+ <=> trans-Hex-2-enoyl-[acp] + NADPH + H+ (R04956, EC 1.3.1.10). Catalysed by enoyl-[acyl-carrier protein] reductase I: B0A89_01090, B0A89_08130.
9. Hexanoyl-[acp] + Malonyl-[acyl-carrier protein] => 3-Oxooctanoyl-[acp]. Hexanoyl-[acp] + Malonyl-[acyl-carrier protein] <=> 3-Oxooctanoyl-[acp] + CO2 + Acyl-carrier protein (R04957, EC 2.3.1.179, 2.3.1.41). Catalysed by 3-oxoacyl-[acyl-carrier-protein] synthase I: B0A89_08135; 3-oxoacyl-[acyl-carrier-protein] synthase II: B0A89_09155.
10. 3-Oxooctanoyl-[acp] => (3R)-3-Hydroxyoctanoyl-[acyl-carrier protein]. (3R)-3-Hydroxyoctanoyl-[acyl-carrier protein] + NADP+ <=> 3-Oxooctanoyl-[acp] + NADPH + H+ (R04536, EC 1.1.1.100). Catalysed by 3-oxoacyl-[acyl-carrier protein] reductase: fabG, B0A89_04805, B0A89_07095.
11. (3R)-3-Hydroxyoctanoyl-[acyl-carrier protein] => trans-Oct-2-enoyl-[acp]. (3R)-3-Hydroxyoctanoyl-[acyl-carrier protein] <=> trans-Oct-2-enoyl-[acp] + H2O (R04537, EC 4.2.1.59). Catalysed by 3-hydroxyacyl-[acyl-carrier protein] dehydratase / trans-2-decenoyl-[acyl-carrier protein] isomerase: B0A89_08140; 3-hydroxyacyl-[acyl-carrier-protein] dehydratase: B0A89_10155.
12. trans-Oct-2-enoyl-[acp] => Octanoyl-[acp]. Octanoyl-[acp] + NAD+ <=> trans-Oct-2-enoyl-[acp] + NADH + H+ (R04958, EC 1.3.1.9). Catalysed by enoyl-[acyl-carrier protein] reductase I: B0A89_01090, B0A89_08130. Alternatively: Octanoyl-[acp] + NADP+ <=> trans-Oct-2-enoyl-[acp] + NADPH + H+ (R04959, EC 1.3.1.10). Catalysed by enoyl-[acyl-carrier protein] reductase I: B0A89_01090, B0A89_08130.
13. Octanoyl-[acp] + Malonyl-[acyl-carrier protein] => 3-Oxodecanoyl-[acp]. Octanoyl-[acp] + Malonyl-[acyl-carrier protein] <=> 3-Oxodecanoyl-[acp] + CO2 + Acyl-carrier protein (R04960, EC 2.3.1.179, 2.3.1.41). Catalysed by 3-oxoacyl-[acyl-carrier-protein] synthase I: B0A89_08135; 3-oxoacyl-[acyl-carrier-protein] synthase II: B0A89_09155.
14. 3-Oxodecanoyl-[acp] => (3R)-3-Hydroxydecanoyl-[acyl-carrier protein]. (3R)-3-Hydroxydecanoyl-[acyl-carrier protein] + NADP+ <=> 3-Oxodecanoyl-[acp] + NADPH (R04534, EC 1.1.1.100). Catalysed by 3-oxoacyl-[acyl-carrier protein] reductase: fabG, B0A89_04805, B0A89_07095.
15. (3R)-3-Hydroxydecanoyl-[acyl-carrier protein] => trans-Dec-2-enoyl-[acp]. (3R)-3-Hydroxydecanoyl-[acyl-carrier protein] <=> trans-Dec-2-enoyl-[acp] + H2O (R04535, EC 4.2.1.59). Catalysed by 3-hydroxyacyl-[acyl-carrier protein] dehydratase / trans-2-decenoyl-[acyl-carrier protein] isomerase: B0A89_08140; 3-hydroxyacyl-[acyl-carrier-protein] dehydratase: B0A89_10155.
16. trans-Dec-2-enoyl-[acp] => Decanoyl-[acp]. Decanoyl-[acp] + NAD+ <=> trans-Dec-2-enoyl-[acp] + NADH + H+ (R04961, EC 1.3.1.9). Catalysed by enoyl-[acyl-carrier protein] reductase I: B0A89_01090, B0A89_08130. Alternatively: Decanoyl-[acp] + NADP+ <=> trans-Dec-2-enoyl-[acp] + NADPH + H+ (R04962, EC 1.3.1.10). Catalysed by enoyl-[acyl-carrier protein] reductase I: B0A89_01090, B0A89_08130.
17. Decanoyl-[acp] + Malonyl-[acyl-carrier protein] => 3-Oxododecanoyl-[acp]. Decanoyl-[acp] + Malonyl-[acyl-carrier protein] <=> 3-Oxododecanoyl-[acp] + CO2 + Acyl-carrier protein (R04963, EC 2.3.1.179, 2.3.1.41). Catalysed by 3-oxoacyl-[acyl-carrier-protein] synthase I: B0A89_08135; 3-oxoacyl-[acyl-carrier-protein] synthase II: B0A89_09155.
18. 3-Oxododecanoyl-[acp] => (3R)-3-Hydroxydodecanoyl-[acyl-carrier protein]. (3R)-3-Hydroxydodecanoyl-[acyl-carrier protein] + NADP+ <=> 3-Oxododecanoyl-[acp] + NADPH + H+ (R04964, EC 1.1.1.100). Catalysed by 3-oxoacyl-[acyl-carrier protein] reductase: fabG, B0A89_04805, B0A89_07095.
19. (3R)-3-Hydroxydodecanoyl-[acyl-carrier protein] => trans-Dodec-2-enoyl-[acp]. (3R)-3-Hydroxydodecanoyl-[acyl-carrier protein] <=> trans-Dodec-2-enoyl-[acp] + H2O (R04965, EC 4.2.1.59). Catalysed by 3-hydroxyacyl-[acyl-carrier protein] dehydratase / trans-2-decenoyl-[acyl-carrier protein] isomerase: B0A89_08140; 3-hydroxyacyl-[acyl-carrier-protein] dehydratase: B0A89_10155.
20. trans-Dodec-2-enoyl-[acp] => Dodecanoyl-[acyl-carrier protein]. Dodecanoyl-[acyl-carrier protein] + NAD+ <=> trans-Dodec-2-enoyl-[acp] + NADH + H+ (R04724, EC 1.3.1.9). Catalysed by enoyl-[acyl-carrier protein] reductase I: B0A89_01090, B0A89_08130. Alternatively: Dodecanoyl-[acyl-carrier protein] + NADP+ <=> trans-Dodec-2-enoyl-[acp] + NADPH + H+ (R04725, EC 1.3.1.10). Catalysed by enoyl-[acyl-carrier protein] reductase I: B0A89_01090, B0A89_08130.
21. Dodecanoyl-[acyl-carrier protein] + Malonyl-[acyl-carrier protein] => 3-Oxotetradecanoyl-[acp]. Dodecanoyl-[acyl-carrier protein] + Malonyl-[acyl-carrier protein] <=> 3-Oxotetradecanoyl-[acp] + CO2 + Acyl-carrier protein (R04726, EC 2.3.1.179, 2.3.1.41). Catalysed by 3-oxoacyl-[acyl-carrier-protein] synthase I: B0A89_08135; 3-oxoacyl-[acyl-carrier-protein] synthase II: B0A89_09155.
22. 3-Oxotetradecanoyl-[acp] => (3R)-3-Hydroxytetradecanoyl-[acyl-carrier protein]. (3R)-3-Hydroxytetradecanoyl-[acyl-carrier protein] + NADP+ <=> 3-Oxotetradecanoyl-[acp] + NADPH + H+ (R04566, EC 1.1.1.100). Catalysed by 3-oxoacyl-[acyl-carrier protein] reductase: fabG, B0A89_04805, B0A89_07095.
23. (3R)-3-Hydroxytetradecanoyl-[acyl-carrier protein] => trans-Tetradec-2-enoyl-[acp]. (3R)-3-Hydroxytetradecanoyl-[acyl-carrier protein] <=> trans-Tetradec-2-enoyl-[acp] + H2O (R04568, EC 4.2.1.59). Catalysed by 3-hydroxyacyl-[acyl-carrier protein] dehydratase / trans-2-decenoyl-[acyl-carrier protein] isomerase: B0A89_08140; 3-hydroxyacyl-[acyl-carrier-protein] dehydratase: B0A89_10155.
24. trans-Tetradec-2-enoyl-[acp] => Tetradecanoyl-[acp]. Tetradecanoyl-[acp] + NAD+ <=> trans-Tetradec-2-enoyl-[acp] + NADH + H+ (R04966, EC 1.3.1.9). Catalysed by enoyl-[acyl-carrier protein] reductase I: B0A89_01090, B0A89_08130. Alternatively: Tetradecanoyl-[acp] + NADP+ <=> trans-Tetradec-2-enoyl-[acp] + NADPH + H+ (R04967, EC 1.3.1.10). Catalysed by enoyl-[acyl-carrier protein] reductase I: B0A89_01090, B0A89_08130.
25. Tetradecanoyl-[acp] + Malonyl-[acyl-carrier protein] => 3-Oxohexadecanoyl-[acp]. Tetradecanoyl-[acp] + Malonyl-[acyl-carrier protein] <=> 3-Oxohexadecanoyl-[acp] + CO2 + Acyl-carrier protein (R04968, EC 2.3.1.179, 2.3.1.41). Catalysed by 3-oxoacyl-[acyl-carrier-protein] synthase I: B0A89_08135; 3-oxoacyl-[acyl-carrier-protein] synthase II: B0A89_09155.
26. 3-Oxohexadecanoyl-[acp] => (3R)-3-Hydroxypalmitoyl-[acyl-carrier protein]. (3R)-3-Hydroxypalmitoyl-[acyl-carrier protein] + NADP+ <=> 3-Oxohexadecanoyl-[acp] + NADPH + H+ (R04543, EC 1.1.1.100). Catalysed by 3-oxoacyl-[acyl-carrier protein] reductase: fabG, B0A89_04805, B0A89_07095.
27. (3R)-3-Hydroxypalmitoyl-[acyl-carrier protein] => trans-Hexadec-2-enoyl-[acp]. (3R)-3-Hydroxypalmitoyl-[acyl-carrier protein] <=> trans-Hexadec-2-enoyl-[acp] + H2O (R04544, EC 4.2.1.59). Catalysed by 3-hydroxyacyl-[acyl-carrier protein] dehydratase / trans-2-decenoyl-[acyl-carrier protein] isomerase: B0A89_08140; 3-hydroxyacyl-[acyl-carrier-protein] dehydratase: B0A89_10155.
28. trans-Hexadec-2-enoyl-[acp] => Hexadecanoyl-[acp]. Hexadecanoyl-[acp] + NAD+ <=> trans-Hexadec-2-enoyl-[acp] + NADH + H+ (R04969, EC 1.3.1.9). Catalysed by enoyl-[acyl-carrier protein] reductase I: B0A89_01090, B0A89_08130. Alternatively: Hexadecanoyl-[acp] + NADP+ <=> trans-Hexadec-2-enoyl-[acp] + NADPH + H+ (R04970, EC 1.3.1.10). Catalysed by enoyl-[acyl-carrier protein] reductase I: B0A89_01090, B0A89_08130.

Fatty acid biosynthesis, initiation (module M00082, complete in this genome):
1. Acetyl-CoA => Malonyl-CoA. ATP + Acetyl-CoA + HCO3- <=> ADP + Orthophosphate + Malonyl-CoA (R00742, EC 6.4.1.2). Catalysed by acetyl-CoA carboxylase, biotin carboxylase subunit: B0A89_13865; acetyl-CoA carboxylase carboxyl transferase subunit alpha: B0A89_04030; acetyl-CoA carboxylase carboxyl transferase subunit beta: B0A89_03105; acetyl-CoA carboxylase biotin carboxyl carrier protein: B0A89_13860.
2. Malonyl-CoA => Malonyl-[acyl-carrier protein]. Malonyl-CoA + Acyl-carrier protein <=> CoA + Malonyl-[acyl-carrier protein] (R01626, EC 2.3.1.39). Catalysed by [acyl-carrier-protein] S-malonyltransferase: B0A89_07090.
3. From the substrate of step 1: Acetyl-CoA => Acetyl-[acyl-carrier protein]. Reaction R01624. No gene is listed for this step.
4. Acetyl-[acyl-carrier protein] + Malonyl-[acyl-carrier protein] => Acetoacetyl-[acp]. Reaction R04355 (B0A89_08135, B0A89_09155), as in step 1 of module M00083.
Alternative to steps 3-4: Acetyl-CoA + Malonyl-[acyl-carrier protein] => Acetoacetyl-[acp]. Acetyl-CoA + Malonyl-[acyl-carrier protein] <=> Acetoacetyl-[acp] + CoA + CO2 (R10707, EC 2.3.1.180). Catalysed by 3-oxoacyl-[acyl-carrier-protein] synthase III: B0A89_00100.

Further reactions:
trans-Hexadec-2-enoyl-CoA <=> (S)-3-Hydroxyhexadecanoyl-CoA. (S)-3-Hydroxyhexadecanoyl-CoA <=> trans-Hexadec-2-enoyl-CoA + H2O (R04738, EC 4.2.1.17). Catalysed by 3-hydroxyacyl-CoA dehydrogenase / enoyl-CoA hydratase / 3-hydroxybutyryl-CoA epimerase: B0A89_09645.
(S)-3-Hydroxyhexadecanoyl-CoA <=> 3-Oxopalmitoyl-CoA. (S)-3-Hydroxyhexadecanoyl-CoA + NAD+ <=> 3-Oxopalmitoyl-CoA + NADH + H+ (R04737, EC 1.1.1.35). Catalysed by 3-hydroxyacyl-CoA dehydrogenase / enoyl-CoA hydratase / 3-hydroxybutyryl-CoA epimerase: B0A89_09645.
trans-Tetradec-2-enoyl-CoA <=> (S)-3-Hydroxytetradecanoyl-CoA. (S)-3-Hydroxytetradecanoyl-CoA <=> trans-Tetradec-2-enoyl-CoA + H2O (R04740, EC 4.2.1.17). Catalysed by 3-hydroxyacyl-CoA dehydrogenase / enoyl-CoA hydratase / 3-hydroxybutyryl-CoA epimerase: B0A89_09645.
(S)-3-Hydroxytetradecanoyl-CoA <=> 3-Oxotetradecanoyl-CoA. (S)-3-Hydroxytetradecanoyl-CoA + NAD+ <=> 3-Oxotetradecanoyl-CoA + NADH (R04739, EC 1.1.1.35). Catalysed by 3-hydroxyacyl-CoA dehydrogenase / enoyl-CoA hydratase / 3-hydroxybutyryl-CoA epimerase: B0A89_09645.
2-trans-Dodecenoyl-CoA <=> (S)-3-Hydroxydodecanoyl-CoA. (S)-3-Hydroxydodecanoyl-CoA <=> 2-trans-Dodecenoyl-CoA + H2O (R04170, EC 4.2.1.17). Catalysed by 3-hydroxyacyl-CoA dehydrogenase / enoyl-CoA hydratase / 3-hydroxybutyryl-CoA epimerase: B0A89_09645.
(S)-3-Hydroxydodecanoyl-CoA <=> 3-Oxododecanoyl-CoA. (S)-3-Hydroxydodecanoyl-CoA + NAD+ <=> 3-Oxododecanoyl-CoA + NADH + H+ (R04741, EC 1.1.1.35). Catalysed by 3-hydroxyacyl-CoA dehydrogenase / enoyl-CoA hydratase / 3-hydroxybutyryl-CoA epimerase: B0A89_09645.
trans-Dec-2-enoyl-CoA <=> (S)-Hydroxydecanoyl-CoA. (S)-Hydroxydecanoyl-CoA <=> trans-Dec-2-enoyl-CoA + H2O (R04744, EC 4.2.1.17). Catalysed by 3-hydroxyacyl-CoA dehydrogenase / enoyl-CoA hydratase / 3-hydroxybutyryl-CoA epimerase: B0A89_09645.
trans-Oct-2-enoyl-CoA <=> (S)-3-Hydroxyoctanoyl-CoA. (S)-3-Hydroxyoctanoyl-CoA <=> trans-Oct-2-enoyl-CoA + H2O (R04746, EC 4.2.1.17). Catalysed by 3-hydroxyacyl-CoA dehydrogenase / enoyl-CoA hydratase / 3-hydroxybutyryl-CoA epimerase: B0A89_09645.
(S)-3-Hydroxyoctanoyl-CoA <=> 3-Oxooctanoyl-CoA. (S)-3-Hydroxyoctanoyl-CoA + NAD+ <=> 3-Oxooctanoyl-CoA + NADH + H+ (R04745, EC 1.1.1.35). Catalysed by 3-hydroxyacyl-CoA dehydrogenase / enoyl-CoA hydratase / 3-hydroxybutyryl-CoA epimerase: B0A89_09645.
trans-Hex-2-enoyl-CoA <=> (S)-Hydroxyhexanoyl-CoA. (S)-Hydroxyhexanoyl-CoA <=> trans-Hex-2-enoyl-CoA + H2O (R04749, EC 4.2.1.17). Catalysed by 3-hydroxyacyl-CoA dehydrogenase / enoyl-CoA hydratase / 3-hydroxybutyryl-CoA epimerase: B0A89_09645.
(S)-Hydroxyhexanoyl-CoA <=> 3-Oxohexanoyl-CoA. (S)-Hydroxyhexanoyl-CoA + NAD+ <=> 3-Oxohexanoyl-CoA + NADH + H+ (R04748, EC 1.1.1.35). Catalysed by 3-hydroxyacyl-CoA dehydrogenase / enoyl-CoA hydratase / 3-hydroxybutyryl-CoA epimerase: B0A89_09645.
3-Oxohexanoyl-CoA <=> Butanoyl-CoA + Acetyl-CoA. Acetyl-CoA + Butanoyl-CoA <=> CoA + 3-Oxohexanoyl-CoA (R01177, EC 2.3.1.9). Catalysed by acetyl-CoA C-acetyltransferase: B0A89_08010, B0A89_09655, B0A89_14365.
Crotonoyl-CoA <=> (S)-3-Hydroxybutanoyl-CoA. (S)-3-Hydroxybutanoyl-CoA <=> Crotonoyl-CoA + H2O (R03026, EC 4.2.1.17). Catalysed by 3-hydroxyacyl-CoA dehydrogenase / enoyl-CoA hydratase / 3-hydroxybutyryl-CoA epimerase: B0A89_09645.
(S)-3-Hydroxybutanoyl-CoA <=> Acetoacetyl-CoA. (S)-3-Hydroxybutanoyl-CoA + NAD+ <=> Acetoacetyl-CoA + NADH + H+ (R01975, EC 1.1.1.35). Catalysed by 3-hydroxyacyl-CoA dehydrogenase / enoyl-CoA hydratase / 3-hydroxybutyryl-CoA epimerase: B0A89_09645.
Acetoacetyl-CoA <=> Acetyl-CoA. 2 Acetyl-CoA <=> CoA + Acetoacetyl-CoA (R00238, EC 2.3.1.9). Catalysed by acetyl-CoA C-acetyltransferase: B0A89_08010, B0A89_09655, B0A89_14365.
Hexadecanoyl-[acp] => 3-Oxostearoyl-[acp]. Hexadecanoyl-[acp] + Malonyl-[acyl-carrier protein] <=> 3-Oxostearoyl-[acp] + Acyl-carrier protein + CO2 (R07762, EC 2.3.1.179, 2.3.1.41). Catalysed by 3-oxoacyl-[acyl-carrier-protein] synthase I: B0A89_08135; 3-oxoacyl-[acyl-carrier-protein] synthase II: B0A89_09155.
3-Oxostearoyl-[acp] => (3R)-3-Hydroxyoctadecanoyl-[acyl-carrier protein]. 3-Oxostearoyl-[acp] + NADPH + H+ <=> (3R)-3-Hydroxyoctadecanoyl-[acyl-carrier protein] + NADP+ (R07763, EC 1.1.1.100). Catalysed by 3-oxoacyl-[acyl-carrier protein] reductase: fabG, B0A89_04805, B0A89_07095.
(3R)-3-Hydroxyoctadecanoyl-[acyl-carrier protein] => (2E)-Octadecenoyl-[acp]. (3R)-3-Hydroxyoctadecanoyl-[acyl-carrier protein] <=> (2E)-Octadecenoyl-[acp] + H2O (R07764, EC 2.3.1.-, 4.2.1.-). Catalysed by 3-hydroxyacyl-[acyl-carrier-protein] dehydratase: B0A89_10155.
(2E)-Octadecenoyl-[acp] => Octadecanoyl-[acyl-carrier protein]. (2E)-Octadecenoyl-[acp] + NADH + H+ <=> Octadecanoyl-[acyl-carrier protein] + NAD+ (R07765, EC 1.3.1.9). Catalysed by enoyl-[acyl-carrier protein] reductase I: B0A89_01090, B0A89_08130.

Modules complete in this genome:
Fatty acid biosynthesis, initiation (M00082)
Fatty acid biosynthesis, elongation (M00083)
